Organism: Mus musculus
Category: Metabolic

Description
A triglyceride (TG, triacylglycerol, TAG, or triacylglyceride) is an ester derived from glycerol and three fatty acids. Triglycerides are the main constituents of body fat in humans and other animals, as well as vegetable fat. They are also present in the blood to enable the bidirectional transference of adipose fat and blood glucose from the liver, and are a major component of human skin oils (Wikipedia). De novo biosynthesis of triglycerides is also known as the phosphatidic acid pathway, and it is mainly associated with the liver and adipose tissue. All membrane-localized enzymes are coloured dark green in the image. First, dihydroxyacetone phosphate (or glycerone phosphate) from glycolysis is used by the cytosolic enzyme glycerol-3-phosphate dehydrogenase [NAD(+)] to synthesize sn-glycerol 3-phosphate. Second, the mitochondrial outer membrane enzyme glycerol-3-phosphate acyltransferase esterifies an acyl-group to the sn-1 position of sn-glycerol 3-phosphate to form 1-acyl-sn-glycerol 3-phosphate (lysophosphatidic acid or LPA). The next three steps are localized to the endoplasmic reticulum membrane. The enzyme 1-acyl-sn-glycerol-3-phosphate acyltransferase converts LPA into phosphatidic acid (1,2-diacyl-sn-glycerol 3-phosphate) by esterifying an acyl-group to the sn-2 position of the glycerol backbone. Next, magnesium-dependent phosphatidate phosphatase catalyzes the conversion of phosphatidic acid into diacylglycerol. Last, the enzyme diacylglycerol O-acyltransferase synthesizes triacylglycerol from diacylglycerol and a fatty acyl-CoA.

Reactions
1. NADH + Dihydroxyacetone phosphate + Hydrogen Ion => NAD + Glycerol 3-phosphate; enzyme: Glycerol-3-phosphate dehydrogenase [NAD(+)], cytoplasmic (Gpd1)
2. Pentadecanoyl-CoA + Glycerol 3-phosphate => Coenzyme A + LPA(15:0/0:0); enzyme: Glycerol-3-phosphate acyltransferase 1, mitochondrial (Gpam)
3. Transport: LPA(15:0/0:0) [Mitochondrial Outer Membrane] => LPA(15:0/0:0) [Endoplasmic Reticulum Membrane]
4. Arachidonyl-CoA + LPA(15:0/0:0) => Coenzyme A + PA(15:0/20:4(5Z,8Z,11Z,14Z)); enzyme: 1-acyl-sn-glycerol-3-phosphate acyltransferase beta (Agpat2)
5. Water + PA(15:0/20:4(5Z,8Z,11Z,14Z)) => DG(15:0/20:4(5Z,8Z,11Z,14Z)/0:0) + Phosphate; enzyme: Phosphatidate phosphatase LPIN1 (Lpin1)
6. DG(15:0/20:4(5Z,8Z,11Z,14Z)/0:0) + Nervonoyl-CoA => Coenzyme A + TG(15:0/20:4(5Z,8Z,11Z,14Z)/24:1(15Z)); enzyme: Diacylglycerol O-acyltransferase 1 (Dgat1)

Linked pathways
Glycolysis via Dihydroxyacetone phosphate

Proteins
Diacylglycerol O-acyltransferase 1 (Dgat1, Q9Z2A7); Glycerol-3-phosphate acyltransferase 1, mitochondrial (Gpam, Q61586); Phosphatidate phosphatase LPIN1 (Lpin1, Q91ZP3); 1-acyl-sn-glycerol-3-phosphate acyltransferase beta (Agpat2, Q8K3K7); Glycerol-3-phosphate dehydrogenase [NAD(+)], cytoplasmic (Gpd1, P13707)

Metabolites
Arachidonyl-CoA; Coenzyme A; DG(15:0/20:4(5Z,8Z,11Z,14Z)/0:0); Dihydroxyacetone phosphate; Glycerol 3-phosphate; Hydrogen Ion; LPA(15:0/0:0); NAD; NADH; Nervonoyl-CoA; PA(15:0/20:4(5Z,8Z,11Z,14Z)); Pentadecanoyl-CoA; Phosphate; TG(15:0/20:4(5Z,8Z,11Z,14Z)/24:1(15Z)); Water

Pathway: De Novo Triacylglycerol Biosynthesis TG(15:0/20:4(5Z,8Z,11Z,14Z)/24:1(15Z)) (SMP0065055, PW066065)